Glycine, serine and threonine metabolism - Legionella pneumophila 2300/99 Alcoy (serogroup 1)
KEGG pathway lpa00260
Organism: Legionella pneumophila 2300/99 Alcoy (serogroup 1) (Prokaryotes > Bacteria > other Gammaproteobacteria > Legionella)
Derived from the reference map by orthology, which does not show that the pathway is active here.
Class: Metabolism > Amino acid metabolism

Serine is derived from 3-phospho-D-glycerate, an intermediate of glycolysis, and glycine is derived from serine. Threonine is an essential amino acid, which animals cannot synthesize. In bacteria and plants, threonine is derived from aspartate.

Glycine cleavage system (module M00621, complete in this genome):
1) Glycine + Lipoylprotein <=> [Protein]-S8-aminomethyldihydrolipoyllysine + CO2 (R03425, EC 1.4.4.2). Catalysed by glycine cleavage system P protein (glycine dehydrogenase) subunit 1: gcsA (lpa_00170); glycine cleavage system P protein (glycine dehydrogenase) subunit 2: gcsB (lpa_00168).
2) [Protein]-S8-aminomethyldihydrolipoyllysine + Tetrahydrofolate <=> Dihydrolipoylprotein + 5,10-Methylenetetrahydrofolate + Ammonia (R04125, EC 2.1.2.10). Catalysed by glycine cleavage system T protein (aminomethyltransferase): gcvT (lpa_00172).
3) Dihydrolipoylprotein => Lipoylprotein. Dihydrolipoylprotein + NAD+ <=> Lipoylprotein + NADH + H+ (R03815, EC 1.8.1.4). Catalysed by dihydrolipoyl dehydrogenase: lpdA (lpa_02193).
4) From the substrate of step 2: Glycine + Tetrahydrofolate => Ammonia + 5,10-Methylenetetrahydrofolate. Glycine + Tetrahydrofolate + NAD+ <=> 5,10-Methylenetetrahydrofolate + Ammonia + CO2 + NADH + H+ (R01221, EC 1.4.1.27). Catalysed by glycine cleavage system P protein (glycine dehydrogenase) subunit 1: gcsA; glycine cleavage system P protein (glycine dehydrogenase) subunit 2: gcsB; dihydrolipoyl dehydrogenase: lpdA; glycine cleavage system T protein (aminomethyltransferase): gcvT; glycine cleavage system H protein: lpa_00171.

Threonine biosynthesis, aspartate => homoserine => threonine (module M00018, partly present):
1) L-Aspartate => 4-Phospho-L-aspartate. ATP + L-Aspartate <=> ADP + 4-Phospho-L-aspartate (R00480, EC 2.7.2.4). Catalysed by bifunctional diaminopimelate decarboxylase / aspartate kinase: lysC (lpa_02617).
2) 4-Phospho-L-aspartate => L-Aspartate 4-semialdehyde. L-Aspartate 4-semialdehyde + Orthophosphate + NADP+ <=> 4-Phospho-L-aspartate + NADPH + H+ (R02291, EC 1.2.1.11). Catalysed by aspartate-semialdehyde dehydrogenase: asd (lpa_03300).
3) L-Aspartate 4-semialdehyde <=> L-Homoserine. Reaction R01773 or R01775. No gene is listed for this step.
4) L-Homoserine => O-Phospho-L-homoserine. Reaction R01771. No gene is listed for this step.
5) O-Phospho-L-homoserine => L-Threonine. O-Phospho-L-homoserine + H2O <=> L-Threonine + Orthophosphate (R01466, EC 4.2.3.1). Catalysed by threonine synthase: thrC (lpa_02372).

Further reactions:
- Glycine <=> L-Serine. 5,10-Methylenetetrahydrofolate + Glycine + H2O <=> Tetrahydrofolate + L-Serine (R00945, EC 2.1.2.1). Catalysed by glycine hydroxymethyltransferase: glyA (lpa_01124).
- L-Serine => Pyruvate. L-Serine <=> Pyruvate + Ammonia (R00220, EC 4.3.1.17). Catalysed by L-serine dehydratase: sdhL (lpa_01207).
- 3-Phosphonooxypyruvate <=> O-Phospho-L-serine. O-Phospho-L-serine + 2-Oxoglutarate <=> 3-Phosphonooxypyruvate + L-Glutamate (R04173, EC 2.6.1.52). Catalysed by phosphoserine aminotransferase: serC (lpa_02081).
- Betaine aldehyde => Betaine. Betaine aldehyde + NAD+ + H2O <=> Betaine + NADH + 2 H+ (R02565, EC 1.2.1.8). Catalysed by betaine-aldehyde dehydrogenase: lpa_00426.
- Betaine aldehyde => Betaine. Betaine aldehyde + NADP+ + H2O <=> Betaine + NADPH + 2 H+ (R02566, EC 1.2.1.8). Catalysed by betaine-aldehyde dehydrogenase: lpa_00426.
- Glycine <=> L-2-Amino-3-oxobutanoic acid. Acetyl-CoA + Glycine <=> CoA + L-2-Amino-3-oxobutanoic acid (R00371, EC 2.3.1.29). Catalysed by glycine C-acetyltransferase: lpa_01089.
- Aminoacetone => Methylglyoxal. Aminoacetone + H2O + Oxygen <=> Methylglyoxal + Ammonia + Hydrogen peroxide (R02529, EC 1.4.3.21). Catalysed by primary-amine oxidase: tynA (lpa_04254).
- L-Allothreonine => L-2-Amino-3-oxobutanoic acid. L-Allothreonine + NADP+ <=> L-2-Amino-3-oxobutanoic acid + NADPH + H+ (R10851, EC 1.1.1.381). Catalysed by 3-hydroxy acid dehydrogenase / malonic semialdehyde reductase: lpa_00494.
- L-Threonine => L-2-Amino-3-oxobutanoic acid. L-Threonine + NAD+ <=> L-2-Amino-3-oxobutanoic acid + NADH + H+ (R01465, EC 1.1.1.103). Catalysed by threonine 3-dehydrogenase: tdh (lpa_01090).
- L-Serine => Phosphatidylserine. CDP-diacylglycerol + L-Serine <=> CMP + Phosphatidylserine (R01800, EC 2.7.8.8). Catalysed by CDP-diacylglycerol---serine O-phosphatidyltransferase: lpa_00729.
- L-Serine => L-Tryptophan. L-Serine + Indoleglycerol phosphate <=> L-Tryptophan + D-Glyceraldehyde 3-phosphate + H2O (R02722, EC 4.2.1.20). Catalysed by tryptophan synthase alpha chain: trpA (lpa_01944); tryptophan synthase beta chain: trpB (lpa_01943).
- 2-Phospho-D-glycerate <=> 3-Phospho-D-glycerate (R01518, EC 5.4.2.12). Catalysed by 2,3-bisphosphoglycerate-independent phosphoglycerate mutase: gpmI (lpa_00757).

Modules complete in this genome:
- Glycine cleavage system (M00621)
